Methionine Metabolism in an organism or community that the file does not name
Subsystem of SRR9220028.asm1 (Gibbons-Lab/2021_microbiome_course_data), a genome-scale metabolic model of an organism or community that the file does not name. It holds 25 reactions and 19 genes.
The model file names no subsystems; reactions are grouped by the subsystem or pathway that their identifiers have in BiGG, VMH, KEGG or MetaCyc, so a group may be only a fragment of its pathway.

- 1,2-Dihydroxy-5-(methylthio)pent-1-en-3-one + O2 -> 4-Methylthio-2-oxobutanoate + Formate + H+ in the cytosol. Acireductone dioxygenase (EC 1.13.11.54), no gene assigned. Rhea 24504, 24505; KEGG R07364; MetaNetX MNXR95227.
- 4-Methylthio-2-oxobutanoate + L-Glutamate <-> 2-Oxoglutarate + H+ + L-Methionine in the cytosol. Methionine transaminase (EC 2.6.1.5, 2.6.1.57), encoded by k141_16_20. Rhea 25796, 25797; KEGG R07396; MetaNetX MNXR95923.
- ATP + H2O + L-Methionine -> S-Adenosyl-L-methionine + Phosphate + Diphosphate in the cytosol. Methionine adenosyltransferase (EC 2.5.1.6), encoded by k141_20_1 or k141_8_34 or (k141_20_1 and k141_8_34). Rhea 21080, 21081; KEGG R00177; MetaNetX MNXR101407.
- S-Adenosyl-L-methionine + Cytosine <-> 5-Methylcytosine + S-Adenosyl-L-homocysteine + H+ in the cytosol. Cytosine 5 methyltransferase (EC 2.1.1.37), encoded by k141_43_71. MetaNetX MNXR97062.
- S-Adenosyl-L-homocysteine + H2O -> Adenine + S-Ribosyl-L-homocysteine in the cytosol. S-adenosylhomocysteine nucleosidase (EC 3.2.2.9), encoded by k141_40_68. Rhea 17805, 17806; KEGG R00194; MetaNetX MNXR95625.
- S-Ribosyl-L-homocysteine -> 4,5-dihydroxy-2,3-pentanedione + L-Homocysteine in the cytosol. S-ribosylhomocysteine cleavage enzyme (EC 4.4.1.21), encoded by k141_16_2. Rhea 17753, 17754; KEGG R01291; MetaNetX MNXR104026.
- 4,5-dihydroxy-2,3-pentanedione -> H2O + 4-hydroxy-5-methyl-3(2H)-furanone in the cytosol. 4,5-dihydroxy-2,3-pentanedione cyclization (spontaneous), spontaneous (no gene). MetaNetX MNXR97441.
- S-Adenosyl-L-homocysteine + H2O <-> Adenosine + L-Homocysteine in the cytosol. Adenosylhomocysteinase (EC 3.3.1.1), encoded by k141_40_68. Rhea 21708, 21709; KEGG R00192; MetaNetX MNXR95492.
- L-Homocysteine + L-Serine -> L-Cystathionine + H2O in the cytosol. Cystathionine beta synthase (EC 4.2.1.22), encoded by k141_16_4. Rhea 10112, 10113; KEGG R01290; MetaNetX MNXR97019.
- L-Cystathionine + H2O -> 2-Oxobutanoate + L-Cysteine + Ammonium in the cytosol. Cystathionine g lyase (EC 4.4.1.1), encoded by k141_16_3 or k141_38_165. Rhea 14005, 14006; KEGG R01001; MetaNetX MNXR97012.
- O Acetyl L homoserine + L-Cysteine <-> Acetate + L-Cystathionine + H+ in the cytosol. Metb1 (rev) (EC 2.5.1.48), encoded by k141_16_3. Rhea 30931, 30932; KEGG R03217; MetaNetX MNXR95637.
- L-Cystathionine + H2O -> L-Homocysteine + Ammonium + Pyruvate in the cytosol. Cystathionine b-lyase (EC 4.4.1.8), encoded by k141_16_3 or k141_40_179. Rhea 13965, 13966; KEGG R01286; MetaNetX MNXR96469.
- S-Adenosyl-L-methionine + L-Homocysteine -> S-Adenosyl-L-homocysteine + H+ + L-Methionine in the cytosol. Homocysteine S-methyltransferase (EC 2.1.1.10), encoded by k141_8_76. Rhea 21820, 21821; KEGG R00650; MetaNetX MNXR100577.
- H2O + L-Methionine -> 2-Oxobutanoate + Methanethiol + Ammonium in the cytosol. Methionine g lyase (EC 4.4.1.11), encoded by k141_16_3 or k141_38_165. Rhea 23800, 23801; KEGG R00654; MetaNetX MNXR101474.
- O Acetyl L homoserine + Methanethiol -> Acetate + H+ + L-Methionine in the cytosol. O acetylhomoserine  thiol  lyase (EC 2.5.1.49), encoded by k141_26_149. Rhea 10048, 10049; KEGG R00651; MetaNetX MNXR95634.
- L-Homocysteine + 5 Methyltetrahydropteroyltri L glutamate C25H36N8O12 <-> Tetrahydropteroyltri L glutamate C24H34N8O12 + L-Methionine in the cytosol. MS_1, encoded by k141_11_189.
- Hydrogen sulfide + O-Succinyl-L-homoserine <-> L-Homocysteine + Succinate + H+ in the cytosol. O succinylhomoserine lyase  H2S (EC 2.5.1.-, 2.5.1.48), encoded by k141_16_3. Rhea 27826, 27827; KEGG R01288; MetaNetX MNXR104382.
- Hydrogen sulfide + O-Succinyl-L-homoserine <-> H+ + L-Homocysteine + Succinate in the cytosol. O-succinylhomoserine lyase (H2S) (EC 2.5.1.-, 2.5.1.48), encoded by k141_16_3. Rhea 27826, 27827; KEGG R01288; MetaNetX MNXR104382.
- 5-Methyltetrahydrofolate + L-Homocysteine -> H+ + L-Methionine + 5,6,7,8-Tetrahydrofolate in the cytosol. Methionine synthase (EC 2.1.1.13), no gene assigned. Rhea 11172, 11173; KEGG R00946; MetaNetX MNXR101481.
- L-Cysteine + O-Succinyl-L-homoserine -> L-Cystathionine + H+ + Succinate in the cytosol. O-succinylhomoserine lyase (L-cysteine) (EC 2.5.1.48), encoded by k141_16_3 or k141_38_165. Rhea 20397, 20398; KEGG R03260; MetaNetX MNXR104380.
- L-Methionine Sulfoxide + Reduced thioredoxin -> H2O + L-Methionine + Oxidized thioredoxin in the cytosol. L-methionine-S-oxide reductase (EC 1.8.4.13, 1.8.4.14), encoded by k141_20_36 or k141_21_25 or k141_24_110 or k141_38_174 or k141_39_25 or k141_3_99 or (k141_20_36 and k141_3_99) or (k141_24_110 and k141_3_99) or (k141_38_174 and k141_3_99). KEGG R02025; MetaNetX MNXR101484.
- L-methionine-R-sulfoxide + Reduced thioredoxin -> H2O + L-Methionine + Oxidized thioredoxin in the cytosol. L-methionine-R-sulfoxide reductase (EC 1.8.4.14), encoded by k141_20_36 or k141_38_174 or k141_39_25 or k141_3_99 or (k141_20_36 and k141_3_99) or (k141_38_174 and k141_3_99) or (k141_39_25 and k141_3_99). KEGG R07608; MetaNetX MNXR138594.
- H2O + O-Succinyl-L-homoserine -> 2-Oxobutanoate + H+ + Ammonium + Succinate in the cytosol. O succinylhomoserine lyase  elimination   reversible (EC 2.5.1.48, 4.2.99.9), encoded by k141_16_3. KEGG R00999; MetaNetX MNXR104384.
- Acetyl-CoA + L-Homoserine -> O Acetyl L homoserine + CoA in the cytosol. Homoserine O trans acetylase (EC 2.3.1.31), no gene assigned. Rhea 13701, 13702; KEGG R01776; MetaNetX MNXR100736.
- O Acetyl L homoserine + Hydrogen sulfide -> Acetate + H+ + L-Homocysteine in the cytosol. O acetylhomoserine  thiol  lyase (EC 2.5.1.49), encoded by k141_16_3. Rhea 27822, 27823; KEGG R01287; MetaNetX MNXR95631.

Genes: k141_40_68, k141_26_149, k141_16_3, k141_16_20, k141_38_165, k141_40_179, k141_16_4, k141_43_71, k141_8_76, k141_20_1, k141_8_34, k141_20_36, k141_21_25, k141_24_110, k141_38_174, k141_39_25, k141_3_99, k141_11_189, k141_16_2